One subsystem of AGORA2 Mycobacterium abscessus 3A 0122 S, a genome-scale metabolic model of Mycobacterium abscessus 3A 0122 S, version 2.01: 16 reactions and 17 genes.
Reactions are grouped by the subsystem they have in other AGORA2 strains.

- L-aspartate + H2O + O2 => Hydrogen peroxide + Ammonium + Oxaloacetate in the cytoplasm. L-aspartate oxidase (EC 1.4.3.16), encoded by HK02_RS14015. MetaNetX MNXR81763.
- L-aspartate + Fumarate => H+ + Iminoaspartate + Succinate in the cytoplasm. L-aspartate oxidase (EC 1.4.3.16), no gene assigned.
- Dihydroxyacetone phosphate + Iminoaspartate => 2 H2O + phosphate + quinolinate(2-) in the cytoplasm. quinolinate synthase (EC 4.1.99.-), encoded by 1001716.3.2307.peg. MetaNetX MNXR84092.
- 2 H+ + 5-Phospho-alpha-D-ribose 1-diphosphate + quinolinate(2-) => CO2 + Nicotinate D-ribonucleotide + Diphosphate in the cytoplasm. Nicotinate-Nucleotide Diphosphorylase (Carboxylating) (EC 2.4.2.19), encoded by 1001716.3.2305.peg. Rhea 12736; KEGG R03348; MetaNetX MNXR101980.
- ATP + H+ + Nicotinate D-ribonucleotide => Deamino-NAD+ + Diphosphate in the cytoplasm. Nicotinate-Nucleotide Adenylyltransferase (EC 2.7.7.1, 2.7.7.18), encoded by 1001716.3.1264_4.peg. Rhea 22863; KEGG R03005; MetaNetX MNXR101978.
- ATP + Deamino-NAD+ + Ammonium => AMP + H+ + NAD+ + Diphosphate in the cytoplasm. NAD synthase (nh3) (EC 6.3.1.5, 6.3.5.1), encoded by 1001716.3.3126.peg. Rhea 21191; KEGG R00189; MetaNetX MNXR101897.
- 5,6-Dimethylbenzimidazole + Nicotinate D-ribonucleotide => N1-(5-Phospho-alpha-D-ribosyl)-5,6-dimethylbenzimidazole + H+ + Nicotinate in the cytoplasm. Nicotinate-nucleotide dimethylbenzimidazole phosphoribosyltransferase (EC 2.4.2.21), encoded by HK02_RS17595. MetaNetX MNXR3837.
- H+ + Nicotinate + 5-Phospho-alpha-D-ribose 1-diphosphate => Nicotinate D-ribonucleotide + Diphosphate in the cytoplasm. NAPRTase (EC 2.4.2.11), encoded by HK02_RS20030. MetaNetX MNXR101910.
- H+ + Nicotinate + alpha-D-Ribose 1-phosphate <=> Nicotinate D-ribonucleoside + phosphate in the cytoplasm. nucleotide phosphatase (EC 2.4.2.1), encoded by HK02_RS08985. MetaNetX MNXR3856.
- L-aspartate + O2 => Hydrogen peroxide + H+ + Iminoaspartate in the cytoplasm. L-aspartate oxidase (EC 1.4.3.16), encoded by 1001716.3.2306.peg. MetaNetX MNXR81767.
- ATP + NAD+ => ADP + H+ + NADP+ in the cytoplasm. NAD Kinase (EC 2.7.1.23), encoded by HK02_RS15660. Rhea 18632; KEGG R00104; MetaNetX MNXR101882.
- dTTP + NAD+ => dTDP + H+ + NADP+ in the cytoplasm. NAD kinase (dTTP) (EC 2.7.1.23), encoded by HK02_RS15660. MetaNetX MNXR94325.
- phosphate + N-Ribosylnicotinamide <=> H+ + Nicotinamide + alpha-D-Ribose 1-phosphate in the cytoplasm. Purine-Nucleoside Phosphorylase (EC 2.4.2.-, 2.4.2.1), encoded by HK02_RS08985. KEGG R02294; MetaNetX MNXR103048.
- H2O + Nicotinamide => Nicotinate + Ammonium in the cytoplasm. nicotinamidase (EC 3.5.1.19), encoded by HK02_RS20040 or HK02_RS18230 or HK02_RS14730. MetaNetX MNXR83458.
- NAD+ + NADPH <=> NADH + NADP+ in the cytoplasm. NAD(P) transhydrogenase (B-specific) (EC 1.6.1.1), encoded by HK02_RS12040 or HK02_RS02825 or HK02_RS02820 or HK02_RS02830. MetaNetX MNXR3771.
- 2 H+ [extracellular] + NADH [cytoplasm] + NADP+ [cytoplasm] => 2 H+ [cytoplasm] + NAD+ [cytoplasm] + NADPH [cytoplasm]. NAD(P) transhydrogenase (EC 1.6.1.1), encoded by ((HK02_RS02825 or HK02_RS02820) and HK02_RS02830) or HK02_RS12040. MetaNetX MNXR5035.

Genes: HK02_RS14015, 1001716.3.2306.peg, HK02_RS15660, 1001716.3.3126.peg, HK02_RS20030, HK02_RS20040, HK02_RS18230, HK02_RS14730, 1001716.3.1264_4.peg, HK02_RS17595, 1001716.3.2305.peg, HK02_RS08985, 1001716.3.2307.peg, HK02_RS12040, HK02_RS02825, HK02_RS02820, HK02_RS02830

Subsystem: NAD metabolism